One subsystem of nls_ecoli_cf_ColiPruned (nlarusstone/cf_fba), a genome-scale metabolic model of an organism or community that the file does not name: 8 reactions.
The model file names no subsystems; reactions are grouped by the subsystem or pathway that their identifiers have in BiGG, VMH, KEGG or MetaCyc, so a group may be only a fragment of its pathway.

reaction | equation | compartment | EC | gene rule | PMID
S-adenosylhomocysteine nucleosidase | S Adenosyl L homocysteine + H2O => Adenine + S Ribosyl L homocysteine | internal_Species | 3.2.2.9 | - | -
S-ribosylhomocysteine cleavage enzyme | S Ribosyl L homocysteine => 4 5 dihydroxy 2 3 pentanedione + L Homocysteine | internal_Species | 4.4.1.21 | - | -
4,5-dihydroxy-2,3-pentanedione cyclization (spontaneous) | 4 5 dihydroxy 2 3 pentanedione => H2O + 4 hydroxy 5 methyl 3 2H furanone | internal_Species | - | - | -
Methionine synthase | 5 Methyltetrahydrofolate + L Homocysteine => H + L Methionine + 5 6 7 8 Tetrahydrofolate | internal_Species | 2.1.1.13 | - | -
Methionine adenosyltransferase | ATP + H2O + L Methionine => S Adenosyl L methionine + Phosphate + Diphosphate | internal_Species | 2.5.1.6 | - | -
Homoserine O-succinyltransferase | L Homoserine + Succinyl CoA => CoA + O Succinyl L homoserine | internal_Species | 2.3.1.46 | - | -
O-succinylhomoserine lyase (L-cysteine) | L Cysteine + O Succinyl L homoserine => L Cystathionine + H + Succinate | internal_Species | 2.5.1.48 | - | -
Cystathionine b-lyase | L Cystathionine + H2O => L Homocysteine + Ammonium + Pyruvate | internal_Species | 4.4.1.8 | - | -

Subsystem: Methionine Metabolism